One subsystem of Achromobacter xylosoxidans GCA_001299175.1 (cristalzucsd/Achromobacter_xylosoxidans), a genome-scale metabolic model of Achromobacter xylosoxidans: 191 reactions and 155 genes.
The model file names no subsystems; reactions are grouped by the subsystem or pathway that their identifiers have in BiGG, VMH, KEGG or MetaCyc, so a group may be only a fragment of its pathway.

reaction | equation | compartment | EC | gene rule | PMID
3,4-Dihydroxy-2-butanone-4-phosphate synthase | D-Ribulose 5-phosphate -> H+ + 3,4-dihydroxy-2-butanone 4-phosphate + Formate | cytoplasm | 4.1.99.12 | G_CUI84215__46__1 or G_CUI93091__46__1 | -
Riboflavin synthase | 4-(1-D-Ribitylamino)-5-aminouracil + 3,4-dihydroxy-2-butanone 4-phosphate -> 6,7-Dimethyl-8-(1-D-ribityl)lumazine + Phosphate + 2 H2O | cytoplasm | 2.5.1.9, 2.5.1.78 | G_CUJ27473__46__1 or G_CUI84199__46__1 | -
Riboflavin synthase | 2 6,7-Dimethyl-8-(1-D-ribityl)lumazine -> 4-(1-D-Ribitylamino)-5-aminouracil + Riboflavin | cytoplasm | 2.5.1.9 | G_CUJ27473__46__1 | -
Riboflavin kinase | ATP + Riboflavin -> H+ + ADP + FMN | cytoplasm | 2.7.1.26 | G_CUI56496__46__1 | -
FMN adenylyltransferase | H+ + ATP + FMN -> Diphosphate + FAD | cytoplasm | 2.7.7.2 | G_CUI56496__46__1 | -
FMN reductase | H+ + FMN + NADH -> NAD+ + Reduced FMN | cytoplasm | 1.5.1.41, 1.5.1.42, 1.5.1.36, 1.5.1.39, 1.5.1.- | G_CUI99157__46__1 or G_CUJ02253__46__1 | -
FMN reductase | H+ + FMN + NADPH -> NADP+ + Reduced FMN | cytoplasm | 1.5.1.38, 1.5.1.39, 1.5.1.- | G_CUJ02253__46__1 | -
Flavin reductase | H+ + Riboflavin + NADPH -> NADP+ + Reduced riboflavin | cytoplasm | 1.5.1.41, 1.5.1.30 | G_CUI99157__46__1 or G_CUI81956__46__1 | -
Flavin reductase (NAD) | H+ + Riboflavin + NADH -> NAD+ + Reduced riboflavin | cytoplasm | 1.5.1.41, 1.5.1.36 | G_CUI99157__46__1 | -
Glutathione oxidoreductase | H+ + NADPH + Oxidized glutathione <-> 2 Reduced glutathione + NADP+ | cytoplasm | 1.8.1.7 | G_CUJ43579__46__1 | -
Formaldehyde glutathione ligase (spontaneous) | Reduced glutathione + Formaldehyde <-> Hydroxymethylglutathione | cytoplasm | 4.4.1.22 | none (spontaneous) | -
Formaldehyde dehydrogenase | NAD+ + Hydroxymethylglutathione <-> H+ + S-Formylglutathione + NADH | cytoplasm | 1.1.1.284 | G_CUI88711__46__1 | -
S-Formylglutathione hydralase | H2O + S-Formylglutathione -> H+ + Reduced glutathione + Formate | cytoplasm | 3.1.2.12 | G_CUI89957__46__1 or G_CUI89957__46__1 | -
NAD diphosphatase | NAD+ + H2O -> 2 H+ + NMN + AMP | cytoplasm | 3.6.1.22, 3.6.1.9 | G_CUI62734__46__1 | -
Nicotinamide-nucleotide amidase | H2O + NMN -> Ammonium + Nicotinate D-ribonucleotide | cytoplasm | 3.5.1.42 | G_CUI75696__46__1 or G_CUI84139__46__1 | -
Hydroxymethylpyrimidine kinase (ATP) | ATP + 4-Amino-5-hydroxymethyl-2-methylpyrimidine -> H+ + 4-Amino-2-methyl-5-phosphomethylpyrimidine + ADP | cytoplasm | 2.7.1.49 | G_CUJ05158__46__1 or G_CUJ52160__46__1 | -
Phosphomethylpyrimidine kinase | 4-Amino-2-methyl-5-phosphomethylpyrimidine + ATP -> ADP + 2-Methyl-4-amino-5-hydroxymethylpyrimidine diphosphate | cytoplasm | 2.7.4.7 | G_CUJ05158__46__1 or G_CUJ52160__46__1 | -
Thiamine-phosphate diphosphorylase | H+ + 2-Methyl-4-amino-5-hydroxymethylpyrimidine diphosphate + 4-Methyl-5-(2-phosphoethyl)-thiazole -> Diphosphate + Thiamin monophosphate | cytoplasm | 2.5.1.3 | G_CUJ52151__46__1 | -
Thiamine-phosphate kinase | ATP + Thiamin monophosphate -> Thiamine diphosphate + ADP | cytoplasm | 2.7.4.16 | G_CUI84167__46__1 | -
2-Methyl-4-amino-5-hydroxymethylpyrimidine diphosphatase | H2O + 2-Methyl-4-amino-5-hydroxymethylpyrimidine diphosphate -> H+ + 4-Amino-2-methyl-5-phosphomethylpyrimidine + Phosphate | cytoplasm | - | G_CUJ26421__46__1 | -
NAD kinase | NAD+ + ATP -> H+ + ADP + NADP+ | cytoplasm | 2.7.1.23 | G_CUJ40292__46__1 | -
Isochorismate synthase | Chorismate -> Isochorismate | cytoplasm | 5.4.4.2 | G_CUJ34488__46__1 | -
Isochorismatase | Isochorismate + H2O -> Pyruvate + 2,3-Dihydro-2,3-dihydroxybenzoate | cytoplasm | 3.3.2.1 | G_CUJ52079__46__1 or G_CUJ45827__46__1 or G_CUI58596__46__1 | -
1-deoxy-D-xylulose 5-phosphate synthase | H+ + Glyceraldehyde 3-phosphate + Pyruvate -> 1-deoxy-D-xylulose 5-phosphate + CO2 | cytoplasm | 2.2.1.7 | G_CUI68541__46__1 | -
1-deoxy-D-xylulose reductoisomerase | H+ + 1-deoxy-D-xylulose 5-phosphate + NADPH -> 2-C-methyl-D-erythritol 4-phosphate + NADP+ | cytoplasm | 1.1.1.267 | G_CUI46104__46__1 | -
2-C-methyl-D-erythritol 4-phosphate cytidylyltransferase | H+ + CTP + 2-C-methyl-D-erythritol 4-phosphate -> 4-(cytidine 5'-diphospho)-2-C-methyl-D-erythritol + Diphosphate | cytoplasm | 2.7.7.60 | G_CUI62483__46__1 | -
4-(cytidine 5'-diphospho)-2-C-methyl-D-erythritol kinase | 4-(cytidine 5'-diphospho)-2-C-methyl-D-erythritol + ATP -> H+ + 2-phospho-4-(cytidine 5'-diphospho)-2-C-methyl-D-erythritol + ADP | cytoplasm | 2.7.1.148 | G_CUI84817__46__1 | -
2-C-methyl-D-erythritol 2,4-cyclodiphosphate synthase | 2-phospho-4-(cytidine 5'-diphospho)-2-C-methyl-D-erythritol -> 2-C-methyl-D-erythritol 2,4-cyclodiphosphate + CMP | cytoplasm | 4.6.1.12 | G_CUI62506__46__1 | -
2C-methyl-D-erythritol 2,4 cyclodiphosphate dehydratase | 2 Flavodoxin reduced + H+ + 2-C-methyl-D-erythritol 2,4-cyclodiphosphate -> H2O + 2 Flavodoxin semi oxidized + 1-hydroxy-2-methyl-2-(E)-butenyl 4-diphosphate | cytoplasm | - | G_CUI99529__46__1 | -
1-hydroxy-2-methyl-2-(E)-butenyl 4-diphosphate reductase (dmpp) | H+ + 1-hydroxy-2-methyl-2-(E)-butenyl 4-diphosphate + NADH -> NAD+ + H2O + Dimethylallyl diphosphate | cytoplasm | 1.17.1.2 | G_CUI67697__46__1 | -
Dimethylallyltranstransferase | Isopentenyl diphosphate + Dimethylallyl diphosphate -> Geranyl diphosphate + Diphosphate | cytoplasm | 2.5.1.1 | G_CUI68517__46__1 or G_CUJ24003__46__1 | -
Geranyltranstransferase | Geranyl diphosphate + Isopentenyl diphosphate -> Diphosphate + Farnesyl diphosphate | cytoplasm | 2.5.1.10 | G_CUI68517__46__1 | -
Undecaprenyl diphosphate synthase | Farnesyl diphosphate + 8 Isopentenyl diphosphate -> 8 Diphosphate + Undecaprenyl diphosphate | cytoplasm | 2.5.1.31 | G_CUI46175__46__1 | -
Heme O synthase | Farnesyl diphosphate + H2O + Protoheme -> Diphosphate + Heme O | cytoplasm | 2.5.1.- | G_CUI89698__46__1 | -
Octaprenyl pyrophosphate synthase | Farnesyl diphosphate + 5 Isopentenyl diphosphate -> All-trans-Octaprenyl diphosphate + 5 Diphosphate | cytoplasm | 2.5.1.90 | G_CUJ24003__46__1 | -
Hydroxybenzoate octaprenyltransferase | 4-Hydroxybenzoate + All-trans-Octaprenyl diphosphate -> Diphosphate + 3-Octaprenyl-4-hydroxybenzoate | cytoplasm | 2.5.1.39 | G_CUJ09802__46__1 | -
Octaprenyl-hydroxybenzoate decarboxylase | H+ + 3-Octaprenyl-4-hydroxybenzoate -> 2-Octaprenylphenol + CO2 | cytoplasm | 4.1.1.98 | G_CUJ18733__46__1 | -
2-Octaprenylphenol hydroxylase (anaerobic) | NAD+ + 2 ATP + 2-Octaprenylphenol + 3 H2O -> 3 H+ + 2 ADP + 2 Phosphate + 2-Octaprenyl-6-hydroxyphenol + NADH | cytoplasm | - | - | -
2-octaprenyl-6-hydroxyphenol methylase | S-Adenosyl-L-methionine + 2-Octaprenyl-6-hydroxyphenol -> H+ + S-Adenosyl-L-homocysteine + 2-Octaprenyl-6-methoxyphenol | cytoplasm | 2.1.1.222 | G_CUI66470__46__1 | -
2-octaprenyl-6-methoxyphenol hydroxylase (NADPH) | H+ + O2 + 2-Octaprenyl-6-methoxyphenol + NADPH -> NADP+ + H2O + 2-Octaprenyl-6-methoxy-1,4-benzoquinol | cytoplasm | - | G_CUJ45517__46__1 | -
2-Octaprenyl-6-methoxy-benzoquinol methylase | S-Adenosyl-L-methionine + 2-Octaprenyl-6-methoxy-1,4-benzoquinol -> H+ + S-Adenosyl-L-homocysteine + 2-Octaprenyl-3-methyl-6-methoxy- 1,4-benzoquinol | cytoplasm | 2.1.1.201 | G_CUJ05002__46__1 | -
2-Octaprenyl-3-methyl-6-methoxy-1,4-benzoquinol hydroxylase (NADPHl) | H+ + O2 + NADPH + 2-Octaprenyl-3-methyl-6-methoxy- 1,4-benzoquinol -> NADP+ + 2-Octaprenyl-3-methyl-5-hydroxy-6-methoxy-1,4-benzoquinol + H2O | cytoplasm | - | G_CUJ03015__46__1 | -
3-Dimethylubiquinonol 3-methyltransferase | S-Adenosyl-L-methionine + 2-Octaprenyl-3-methyl-5-hydroxy-6-methoxy-1,4-benzoquinol -> H+ + Ubiquinol-8 + S-Adenosyl-L-homocysteine | cytoplasm | 2.1.1.64 | G_CUI66470__46__1 | -
2-Octaprenylphenol hydroxylase (NADPH) | H+ + O2 + 2-Octaprenylphenol + NADPH -> NADP+ + H2O + 2-Octaprenyl-6-hydroxyphenol | cytoplasm | - | G_CUJ03015__46__1 | -
1-hydroxy-2-methyl-2-(E)-butenyl 4-diphosphate reductase (ipdp) | H+ + 1-hydroxy-2-methyl-2-(E)-butenyl 4-diphosphate + NADH -> NAD+ + H2O + Isopentenyl diphosphate | cytoplasm | 1.17.1.2 | G_CUI67697__46__1 | -
Thiazole phosphate synthesis | IscS with bound sulfur + H+ + 1-deoxy-D-xylulose 5-phosphate + ATP + Dehydroglycine + NADPH -> Diphosphate + NADP+ + 2 H2O + 4-Methyl-5-(2-phosphoethyl)-thiazole + AMP + IscS sulfur acceptor protein + CO2 | cytoplasm | - | G_CUI54524__46__1 and G_CUJ24212__46__1 | -
ISC Cysteine desulfuration | L-Cysteine + IscS sulfur acceptor protein -> IscS with bound sulfur + L-Alanine | cytoplasm | - | G_CUI54524__46__1 | -
Alanine transaminase | Pyridoxal 5'-phosphate + L-Alanine -> Pyridoxamine 5'-phosphate + Pyruvate | cytoplasm | - | G_CUI93887__46__1 or G_CUI64314__46__1 or G_CUJ13103__46__1 | -
Hypothetical enyme | Pyridoxamine 5'-phosphate + H2O -> Pyridoxamine + Phosphate | cytoplasm | 3.1.3.74 | G_CUJ25399__46__1 | -
Pyridoxamine kinase | Pyridoxamine + ATP -> H+ + ADP + Pyridoxamine 5'-phosphate | cytoplasm | 2.7.1.35 | G_CUI72748__46__1 | -
Pyridoxamine 5'-phosphate oxidase | O2 + Pyridoxamine 5'-phosphate + H2O -> Pyridoxal 5'-phosphate + Ammonium + Hydrogen peroxide | cytoplasm | 1.4.3.5 | G_CUJ34836__46__1 | -
D-alanine transaminase | Pyridoxal 5'-phosphate + D-Alanine -> Pyridoxamine 5'-phosphate + Pyruvate | cytoplasm | - | G_CUJ13103__46__1 or G_CUI93887__46__1 or G_CUI64314__46__1 | -
Pyridoxal 5-phosphate phosphatase | Pyridoxal 5'-phosphate + H2O -> Phosphate + Pyridoxal | cytoplasm | 3.1.3.74 | G_CUJ25399__46__1 | -
Pyridoxal kinase | ATP + Pyridoxal -> Pyridoxal 5'-phosphate + H+ + ADP | cytoplasm | 2.7.1.35 | G_CUI72748__46__1 | -
8-amino-7-oxononanoate synthase | Pimeloyl-[acyl-carrier protein] + L-Alanine -> 8-Amino-7-oxononanoate + CO2 + Acyl carrier protein | cytoplasm | 2.3.1.47 | G_CUJ37274__46__1 | -
Adenosylmethionine-8-amino-7-oxononanoate transaminase | S-Adenosyl-L-methionine + 8-Amino-7-oxononanoate <-> 7,8-Diaminononanoate + S-Adenosyl-4-methylthio-2-oxobutanoate | cytoplasm | 2.6.1.62 | G_CUJ37287__46__1 | -
Dethiobiotin synthase | ATP + 7,8-Diaminononanoate + CO2 -> 3 H+ + ADP + Phosphate + Dethiobiotin | cytoplasm | 6.3.3.3 | G_CUJ37231__46__1 | -
Biotin synthase | S-Adenosyl-L-methionine + [2Fe-2S] iron-sulfur cluster + Dethiobiotin -> H+ + L-Methionine + 5'-Deoxyadenosine + [2Fe-1S] desulfurated iron-sulfur cluster + Biotin | cytoplasm | - | G_CUJ19387__46__1 | -
SUF [2Fe-2S] regeneration | SufSE with bound sulfur + ATP + H2O + [2Fe-1S] desulfurated iron-sulfur cluster + SufBCD scaffold complex -> 5 H+ + SufBCD with bound [2Fe-2S] cluster + ADP + Phosphate + SufSE sulfur acceptor complex | cytoplasm | - | G_CUI79908__46__1 | -
SUF [2Fe-2S] Transfer | 4 H+ + SufBCD with bound [2Fe-2S] cluster -> SufBCD scaffold complex + [2Fe-2S] iron-sulfur cluster | cytoplasm | - | G_CUI54487__46__1 | -
SUF Cysteine desulfuration | L-Cysteine + SufSE sulfur acceptor complex -> SufSE with bound sulfur + L-Alanine | cytoplasm | - | G_CUI68835__46__1 | -
ISC [2Fe-2S] regeneration | IscS with bound sulfur + [2Fe-1S] desulfurated iron-sulfur cluster + IscU scaffold protein -> IscU with bound [2Fe-2S] cluster + 4 H+ + IscS sulfur acceptor protein | cytoplasm | - | G_CUI54524__46__1 and G_CUI54506__46__1 | -
ISC [2Fe-2S] Synthesis II | IscU with bound [2Fe-2S] cluster + 2 IscS with bound sulfur + FADH2 + 2 Fe2+ -> 6 H+ + IscU with two bound [2Fe-2S] clusters + 2 IscS sulfur acceptor protein + FAD | cytoplasm | - | G_CUI54524__46__1 and G_CUI54506__46__1 | -
ISC [4Fe-4S] Reduction | 2 H+ + FADH2 + IscU with two bound [2Fe-2S] clusters -> IscU with bound [4Fe-4S] cluster + FAD | cytoplasm | - | G_CUI54506__46__1 | -
ISC [4Fe-4S] Transfer | 4 H+ + IscU with bound [4Fe-4S] cluster -> IscU scaffold protein + [4Fe-4S] iron-sulfur cluster | cytoplasm | - | G_CUI54487__46__1 and G_CUI54506__46__1 | -
Lipoate synthase | Octanoate (protein bound) + H+ + NAD+ + 2 S-Adenosyl-L-methionine + [4Fe-4S] iron-sulfur cluster -> 2 L-Methionine + 2 5'-Deoxyadenosine + 2 Fe2+ + Lipoate (protein bound) + [2Fe-2S] iron-sulfur cluster + NADH | cytoplasm | - | G_CUJ08633__46__1 | -
5'-deoxyadenosine nuclosidase | 5'-Deoxyadenosine + H2O -> 5'-deoxyribose + Adenine | cytoplasm | - | - | -
Ferrochelatase | Protoporphyrin + Fe2+ -> 2 H+ + Protoheme | cytoplasm | 4.99.1.1 | G_CUJ40262__46__1 | -
Iron-sulfur cluster repair | Fe2+ + [3Fe-4S] damaged iron-sulfur cluster -> [4Fe-4S] iron-sulfur cluster | cytoplasm | - | - | -
Iron-sulfur cluster damage (peroxide, spontaneous) | 2 H+ + Hydrogen peroxide + 2 [4Fe-4S] iron-sulfur cluster -> 2 Iron (Fe3+) + 2 H2O + 2 [3Fe-4S] damaged iron-sulfur cluster | cytoplasm | - | none (spontaneous) | -
Fe(III) reduction | FADH2 + 2 Iron (Fe3+) -> 2 H+ + 2 Fe2+ + FAD | cytoplasm | - | G_CUI99157__46__1 | -
Sirohydrochlorin ferrochelatase | Fe2+ + Sirohydrochlorin -> 3 H+ + Siroheme | cytoplasm | 4.99.1.4 | G_CUJ18875__46__1 | -
ISC [2Fe-2S] Synthesis | 2 IscS with bound sulfur + FADH2 + 2 Fe2+ + IscU scaffold protein -> IscU with bound [2Fe-2S] cluster + 6 H+ + 2 IscS sulfur acceptor protein + FAD | cytoplasm | - | G_CUI54524__46__1 and G_CUI54506__46__1 | -
ISC [2Fe-2S] Transfer | IscU with bound [2Fe-2S] cluster + 4 H+ -> [2Fe-2S] iron-sulfur cluster + IscU scaffold protein | cytoplasm | - | G_CUI54487__46__1 and G_CUI54506__46__1 | -
Iron-sulfur cluster damage (nitrous oxide, spontaneous) | 2 H+ + 2 Nitric oxide + 2 [4Fe-4S] iron-sulfur cluster -> Nitrous oxide + 2 Iron (Fe3+) + H2O + 2 [3Fe-4S] damaged iron-sulfur cluster | cytoplasm | - | none (spontaneous) | -
MoaD sulfuration (nadh, assumed) | IscS with bound sulfur + MoaD Protein with bound AMP + NADH -> NAD+ + MoaD Protein with thiocarboxylate + AMP + IscS sulfur acceptor protein | cytoplasm | - | G_CUJ49024__46__1 and G_CUI54524__46__1 | -
Molybdopterin synthase | Cyclic pyranopterin monophosphate + Copper + 2 MoaD Protein with thiocarboxylate -> 5 H+ + Molybdopterin + 2 MoaD Protein with carboxylate | cytoplasm | - | G_CUJ34591__46__1 | -
Molybdopterin synthase sulfurylase | H+ + ATP + MoaD Protein with carboxylate -> MoaD Protein with bound AMP + Diphosphate | cytoplasm | - | G_CUJ24212__46__1 | -
Molybdopterin adenylyltransferase | H+ + Molybdopterin + ATP -> Adenylated molybdopterin + Diphosphate | cytoplasm | 2.7.7.75 | G_CUJ18109__46__1 | -
Molybdenum cofactor synthase | 2 H+ + Adenylated molybdopterin + Molybdate -> Copper + H2O + AMP + Molybdenum cofactor | cytoplasm | - | G_CUJ49062__46__1 | -
Bis-molybdenum cofactor synthase | Adenylated molybdopterin + Molybdenum cofactor -> Bis-molybdenum cofactor + Copper + AMP | cytoplasm | - | G_CUJ49062__46__1 | -
Bis-molybdopterin guanine dinucleotide synthase (single GDP) | H+ + Bis-molybdenum cofactor + GTP -> Bis-molybdopterin mono-guanine dinucleotide + Diphosphate | cytoplasm | - | (G_CUI35101__46__1 and G_CUJ49075__46__1) or G_CUJ49075__46__1 | -
Bis-molybdopterin guanine dinucleotide synthase | H+ + Bis-molybdopterin mono-guanine dinucleotide + GTP -> Bis-molybdopterin guanine dinucleotide + Diphosphate | cytoplasm | - | (G_CUI35101__46__1 and G_CUJ49075__46__1) or G_CUJ49075__46__1 | -
Molybdopterin guanine dinucleotide synthase | H+ + GTP + Molybdenum cofactor -> Molybdopterin guanine dinucleotide + Diphosphate | cytoplasm | - | (G_CUI35101__46__1 and G_CUJ49075__46__1) or G_CUJ49075__46__1 | -
Molybdopterin cytidine dinucleotide synthase | H+ + CTP + Molybdenum cofactor -> Diphosphate + Molybdopterin cytosine dinucleotide | cytoplasm | - | - | -
Tungsten pterin cofactor synthase | 2 H+ + Adenylated molybdopterin + Tungstate -> Tungsten binding cofactor + Copper + H2O + AMP | cytoplasm | - | G_CUJ49062__46__1 | -
Tungsten bispterin cofactor synthase | Tungsten binding cofactor + Adenylated molybdopterin -> Tungsten bispterin cofactor + Copper + AMP | cytoplasm | - | G_CUJ49062__46__1 | -
Tungsten bispterin guanine dinucleotide synthase (single GDP) | H+ + Tungsten bispterin cofactor + GTP -> Diphosphate + Tungsten bispterin cofactor mono-guanine dinucleotide | cytoplasm | - | (G_CUI35101__46__1 and G_CUJ49075__46__1) or G_CUJ49075__46__1 | -
Tungsten bispterin guanine dinucleotide synthase | H+ + Tungsten bispterin cofactor mono-guanine dinucleotide + GTP -> Tungsten bispterin cofactor guanine dinucleotide + Diphosphate | cytoplasm | - | (G_CUI35101__46__1 and G_CUJ49075__46__1) or G_CUJ49075__46__1 | -
Pyridoxine 5'-phosphate synthase | NAD+ + O-Phospho-4-hydroxy-L-threonine + 1-deoxy-D-xylulose 5-phosphate -> H+ + Phosphate + Pyridoxine 5'-phosphate + 2 H2O + NADH + CO2 | cytoplasm | - | G_CUI68712__46__1 and G_CUJ37035__46__1 | -
Pyridoxine 5-phosphate phosphatase | Pyridoxine 5'-phosphate + H2O -> Pyridoxine + Phosphate | cytoplasm | 3.1.3.74 | G_CUJ25399__46__1 | -
Pyridoxine kinase | Pyridoxine + ATP -> H+ + ADP + Pyridoxine 5'-phosphate | cytoplasm | 2.7.1.35 | G_CUI72748__46__1 | -
Pyridoxine 5'-phosphate oxidase (anaerboic | NAD+ + Pyridoxine 5'-phosphate -> Pyridoxal 5'-phosphate + H+ + NADH | cytoplasm | - | - | -
Pyridoxine 5'-phosphate oxidase | O2 + Pyridoxine 5'-phosphate -> Pyridoxal 5'-phosphate + Hydrogen peroxide | cytoplasm | 1.4.3.5 | G_CUJ34836__46__1 | -
GTP cyclohydrolase II (25drapp) | 3 H2O + GTP -> 2 H+ + Diphosphate + Formate + 2,5-Diamino-6-(ribosylamino)-4-(3H)-pyrimidinone 5'-phosphate | cytoplasm | 3.5.4.25 | G_CUI84215__46__1 | -
Diaminohydroxyphosphoribosylaminopryrimidine deaminase (25drapp) | H+ + H2O + 2,5-Diamino-6-(ribosylamino)-4-(3H)-pyrimidinone 5'-phosphate -> 5-Amino-6-(5'-phosphoribosylamino)uracil + Ammonium | cytoplasm | 3.5.4.26 | G_CUJ13184__46__1 | -
5-amino-6-(5-phosphoribosylamino)uracil reductase | H+ + 5-Amino-6-(5'-phosphoribosylamino)uracil + NADPH -> NADP+ + 5-Amino-6-(5'-phosphoribitylamino)uracil | cytoplasm | 1.1.1.193 | G_CUJ13184__46__1 | -
Pyrimidine phosphatase | H2O + 5-Amino-6-(5'-phosphoribitylamino)uracil -> Phosphate + 4-(1-D-Ribitylamino)-5-aminouracil | cytoplasm | 3.1.3.104, 3.1.3.- | - | -
4-amino-4-deoxychorismate synthase | Chorismate + L-Glutamine -> L-Glutamate + 4-amino-4-deoxychorismate | cytoplasm | 2.6.1.85 | G_CUJ02892__46__1 and (G_CUJ34488__46__1 or G_CUJ34488__46__1) | -
4-aminobenzoate synthase | 4-amino-4-deoxychorismate -> H+ + Pyruvate + 4-Aminobenzoate | cytoplasm | 4.1.3.38 | G_CUJ34507__46__1 | -
Dihydropteroate synthase | 6-hydroxymethyl-dihydropterin pyrophosphate + 4-Aminobenzoate -> Diphosphate + Dihydropteroate | cytoplasm | 2.5.1.15 | G_CUJ16066__46__1 | -
Dihydrofolate synthase | ATP + L-Glutamate + Dihydropteroate -> H+ + ADP + Phosphate + 7,8-Dihydrofolate | cytoplasm | 6.3.2.12, 6.3.2.17 | - | -
Dihydrofolate reductase | H+ + NADPH + 7,8-Dihydrofolate <-> 5,6,7,8-Tetrahydrofolate + NADP+ | cytoplasm | 1.5.1.3 | G_CUI85527__46__1 | -
P-aminobenzoyl-glutamate hydrolase | H2O + 4-aminobenzoyl-glutamate <-> L-Glutamate + 4-Aminobenzoate | cytoplasm | - | G_CUI68101__46__1 | -
Glutamyl-tRNA synthetase | ATP + L-Glutamate + TRNA (Glu) -> L-Glutamyl-tRNA(Glu) + Diphosphate + AMP | cytoplasm | 6.1.1.17, 6.1.1.24 | G_CUJ12691__46__1 | -
Glutamyl-tRNA reductase | H+ + L-Glutamyl-tRNA(Glu) + NADPH -> L-Glutamate 1-semialdehyde + NADP+ + TRNA (Glu) | cytoplasm | 1.2.1.70 | - | -
Glutamate-1-semialdehyde aminotransferase | L-Glutamate 1-semialdehyde <-> 5-Amino-4-oxopentanoate | cytoplasm | 5.4.3.8 | G_CUJ52134__46__1 | -
Porphobilinogen synthase | 2 5-Amino-4-oxopentanoate -> H+ + 2 H2O + Porphobilinogen | cytoplasm | 4.2.1.24 | G_CUJ10223__46__1 | -
Hydroxymethylbilane synthase | H2O + 4 Porphobilinogen -> 4 Ammonium + Hydroxymethylbilane | cytoplasm | 2.5.1.61, 4.3.1.8 | G_CUI69325__46__1 | -
Uroporphyrinogen-III synthase | Hydroxymethylbilane -> Uroporphyrinogen III + H2O | cytoplasm | 4.2.1.75 | G_CUI69349__46__1 | -
Uroporphyrinogen decarboxylase (uroporphyrinogen III) | 4 H+ + Uroporphyrinogen III -> Coproporphyrinogen III + 4 CO2 | cytoplasm | 4.1.1.37 | G_CUJ03416__46__1 | -
Oxygen Independent coproporphyrinogen-III oxidase | 2 S-Adenosyl-L-methionine + Coproporphyrinogen III -> 2 L-Methionine + 2 5'-Deoxyadenosine + Protoporphyrinogen IX + 2 CO2 | cytoplasm | 1.3.98.3, 1.3.99.22 | G_CUJ38701__46__1 | -
Protoporphyrinogen oxidase (aerobic) | 1.5 O2 + Protoporphyrinogen IX -> Protoporphyrin + 3 H2O | cytoplasm | 1.3.3.4 | G_CUI58081__46__1 | -
Protoporphyrinogen oxidase (anaerobic) | 3 Fumarate + Protoporphyrinogen IX -> Protoporphyrin + 3 Succinate | cytoplasm | 1.3.3.4 | - | -
Coproporphyrinogen oxidase (O2 required) | 2 H+ + O2 + Coproporphyrinogen III -> 2 H2O + Protoporphyrinogen IX + 2 CO2 | cytoplasm | 1.3.3.3 | G_CUI98352__46__1 | -
Uroporphyrinogen methyltransferase | 2 S-Adenosyl-L-methionine + Uroporphyrinogen III -> H+ + Dihydrosirohydrochlorin + 2 S-Adenosyl-L-homocysteine | cytoplasm | 2.1.1.107 | G_CUJ18875__46__1 or G_CUI69366__46__1 | -
Sirohydrochlorin dehydrogenase (NAD) | NAD+ + Dihydrosirohydrochlorin -> H+ + Sirohydrochlorin + NADH | cytoplasm | 1.3.1.76 | G_CUJ18875__46__1 | -
O-Phospho-4-hydroxy-L-threonine:2-oxoglutarate aminotransferase | 2-Oxo-3-hydroxy-4-phosphobutanoate + L-Glutamate <-> 2-Oxoglutarate + O-Phospho-4-hydroxy-L-threonine | cytoplasm | 2.6.1.52 | G_CUI66533__46__1 | -
Gamma-glutamylcysteine synthetase | L-Cysteine + ATP + L-Glutamate -> H+ + ADP + Phosphate + Gamma-L-Glutamyl-L-cysteine | cytoplasm | 6.3.2.2 | G_CUJ04347__46__1 | -
Glutathione synthetase | ATP + Glycine + Gamma-L-Glutamyl-L-cysteine -> H+ + Reduced glutathione + ADP + Phosphate | cytoplasm | 6.3.2.3 | G_CUJ38618__46__1 | -
FAD reductase | H+ + NADH + FAD -> FADH2 + NAD+ | cytoplasm | 1.5.1.37, 1.5.1.36, 1.5.1.45 | G_CUI99157__46__1 | -
GTP diphosphokinase | ATP + GTP -> H+ + Guanosine 3'-diphosphate 5'-triphosphate + AMP | cytoplasm | 2.7.6.5 | G_CUI63369__46__1 | -
Guanosine-5'-triphosphate,3'-diphosphate diphosphatase | Guanosine 3'-diphosphate 5'-triphosphate + H2O -> H+ + Phosphate + Guanosine 3',5'-bis(diphosphate) | cytoplasm | 3.6.1.40, 3.6.1.11 | G_CUJ15998__46__1 or G_CUJ15998__46__1 | -
Guanosine-3',5'-bis(diphosphate) 3'-diphosphatase | H2O + Guanosine 3',5'-bis(diphosphate) -> GDP + Diphosphate | cytoplasm | 3.1.7.2 | G_CUI42401__46__1 | -
Guanosine 3'-diphosphate 5'-triphosphate 3'-diphosphatase | Guanosine 3'-diphosphate 5'-triphosphate + H2O -> Diphosphate + GTP | cytoplasm | 3.1.7.2 | G_CUI42401__46__1 | -
Acyl-carrier protein synthase | Apoprotein + CoA -> H+ + Adenosine 3',5'-bisphosphate + Acyl carrier protein | cytoplasm | 2.7.8.7 | G_CUJ37053__46__1 | -
Aspartate 1-decarboxylase | H+ + L-Aspartate -> Beta-Alanine + CO2 | cytoplasm | 4.1.1.15, 4.1.1.11 | G_CUI99137__46__1 | -
Pantothenate synthase | Beta-Alanine + ATP + (R)-Pantoate -> H+ + (R)-Pantothenate + Diphosphate + AMP | cytoplasm | 6.3.2.1 | G_CUJ05961__46__1 | -
Pantothenate kinase | (R)-Pantothenate + ATP -> H+ + ADP + D-4'-Phosphopantothenate | cytoplasm | 2.7.1.33 | G_CUJ08850__46__1 | -
Phosphopantothenate-cysteine ligase | CTP + L-Cysteine + D-4'-Phosphopantothenate -> H+ + Diphosphate + CMP + N-((R)-4-Phosphopantothenoyl)-L-cysteine | cytoplasm | 6.3.2.5 | G_CUI56560__46__1 | -
Phosphopantothenoylcysteine decarboxylase | H+ + N-((R)-4-Phosphopantothenoyl)-L-cysteine -> Pantetheine 4'-phosphate + CO2 | cytoplasm | 4.1.1.36 | G_CUI56560__46__1 | -
Pantetheine-phosphate adenylyltransferase | H+ + Pantetheine 4'-phosphate + ATP -> Diphosphate + Dephospho-CoA | cytoplasm | 2.7.7.3 | G_CUI84423__46__1 | -
Dephospho-CoA kinase | ATP + Dephospho-CoA -> H+ + ADP + CoA | cytoplasm | 2.7.1.24 | G_CUJ06035__46__1 | -
NAD synthase (nh3) | Ammonium + ATP + Deamino-NAD+ -> H+ + NAD+ + Diphosphate + AMP | cytoplasm | 6.3.5.1, 6.3.1.5 | G_CUJ27836__46__1 | -
1-Deoxy-D-xylulose kinase | 1-deoxy-D-xylulose + ATP -> H+ + ADP + 1-deoxy-D-xylulose 5-phosphate | cytoplasm | 2.7.1 | G_CUJ05896__46__1 | -
Thiamine kinase | ATP + Thiamin -> H+ + ADP + Thiamin monophosphate | cytoplasm | 2.7.1.89 | G_CUJ52160__46__1 or G_CUJ07695__46__1 | -
GTP cyclohydrolase I | H2O + GTP -> H+ + 2-Amino-4-hydroxy-6-(erythro-1,2,3-trihydroxypropyl)dihydropteridine triphosphate + Formate | cytoplasm | 3.5.4.16 | G_CUI68558__46__1 or G_CUI68558__46__1 or G_CUI33591__46__1 | -
Dihydroneopterin triphosphate pyrophosphatase | H2O + 2-Amino-4-hydroxy-6-(erythro-1,2,3-trihydroxypropyl)dihydropteridine triphosphate -> H+ + Dihydroneopterin monophosphate + Diphosphate | cytoplasm | 3.6.1.67 | G_CUJ06310__46__1 | -
Dihydroneopterin monophosphate dephosphorylase | Dihydroneopterin monophosphate + H2O -> Phosphate + Dihydroneopterin | cytoplasm | 3.6.1.- | - | -
Dihydroneopterin epimerase | Dihydroneopterin <-> Dihydromonapterin | cytoplasm | - | G_CUJ03080__46__1 | -
Dihydroneopterin aldolase reversible | Dihydroneopterin <-> 6-hydroxymethyl dihydropterin + Glycolaldehyde | cytoplasm | 4.1.2.25 | G_CUJ03080__46__1 | -
6-hydroxymethyl-dihydropterin pyrophosphokinase | ATP + 6-hydroxymethyl dihydropterin -> H+ + 6-hydroxymethyl-dihydropterin pyrophosphate + AMP | cytoplasm | 2.7.6.3 | G_CUJ35355__46__1 | -
6-carboxy-5,6,7,8-tetrahydropterin synthase | H2O + 2-Amino-4-hydroxy-6-(erythro-1,2,3-trihydroxypropyl)dihydropteridine triphosphate -> H+ + Inorganic triphosphate + 6-carboxy-5,6,7,8-tetrahydropterin + Acetaldehyde | cytoplasm | 4.1.2.50 | G_CUI32675__46__1 | -
Cob(I)alamin adenosyltransferase | H+ + Cob(I)alamin + ATP <-> Adenosylcobalamin + Inorganic triphosphate | cytoplasm | 2.5.1.17 | G_CUJ08612__46__1 | -
Cobinamide adenyltransferase | H+ + ATP + Cobinamide <-> Inorganic triphosphate + Adenosyl cobinamide | cytoplasm | 2.5.1.17 | G_CUJ08612__46__1 | -
Adenosyl cobinamide kinase | ATP + Adenosyl cobinamide -> H+ + ADP + Adenosyl cobinamide phosphate | cytoplasm | 2.7.1.156 | G_CUJ10025__46__1 | -
GDP diphosphokinase | ATP + GDP -> H+ + Guanosine 3',5'-bis(diphosphate) + AMP | cytoplasm | 2.7.6.5 | G_CUI63369__46__1 | -
NADP phosphatase | NADP+ + H2O -> NAD+ + Phosphate | cytoplasm | 3.1.3.2, 3.1.3.-, 3.1.3.1 | G_CUI78175__46__1 | -
Erythrose 4-phosphate dehydrogenase | NAD+ + D-Erythrose 4-phosphate + H2O <-> 2 H+ + NADH + 4-Phospho-D-erythronate | cytoplasm | 1.2.1.72 | G_CUJ18471__46__1 | -
Erythronate 4-phosphate (4per) dehydrogenase | NAD+ + 4-Phospho-D-erythronate <-> H+ + 2-Oxo-3-hydroxy-4-phosphobutanoate + NADH | cytoplasm | 1.1.1.290 | G_CUI93671__46__1 or G_CUJ03053__46__1 or G_CUJ04471__46__1 or G_CUJ04842__46__1 or G_CUJ15177__46__1 or G_CUJ22251__46__1 or G_CUI39941__46__1 or G_CUI51353__46__1 or G_CUI57786__46__1 or G_CUI58761__46__1 | -
FAD reductase | H+ + NADPH + FAD -> FADH2 + NADP+ | cytoplasm | 1.5.1.45, 1.5.1.30 | G_CUJ17113__46__1 | -
S-adenosylmethione:2-demthylmenaquinole methyltransferase (menaquinone 8) | S-Adenosyl-L-methionine + 2-Demethylmenaquinol 8 -> H+ + S-Adenosyl-L-homocysteine + Menaquinol 8 | cytoplasm | 2.1.1.163 | G_CUJ05002__46__1 | -
7-cyano-7-carbaguanine synthase | Ammonium + ATP + 7-deaza-7-carboxyguanine -> 7-cyano-7-carbaguanine + H+ + ADP + Phosphate + H2O | cytoplasm | 6.3.4.20 | G_CUJ48683__46__1 | -
7-cyano-7-deazaguanine reductase | 7-cyano-7-carbaguanine + 3 H+ + 2 NADPH -> 7-aminomethyl-7-deazaguanine + 2 NADP+ | cytoplasm | 1.7.1.13 | G_CUJ37174__46__1 | -
SUF [4Fe-4S] Transfer | 4 H+ + SufBCD with bound [4Fe-4S] cluster -> SufBCD scaffold complex + [4Fe-4S] iron-sulfur cluster | cytoplasm | - | G_CUI54487__46__1 | -
Lipoyl(octanoyl) transferase | H+ + Octanoyl-ACP (n-C8:0ACP) -> Octanoate (protein bound) + Acyl carrier protein | cytoplasm | - | G_CUJ08677__46__1 | -
Lipoate-ATP adenylate transferase | ATP + Lipoate -> Diphosphate + Lipoyl-AMP | cytoplasm | 6.3.1.20, 2.7.7.63 | G_CUI45335__46__1 | -
1,4-dihydroxy-2-napthoyl-CoA synthase | H+ + O-Succinylbenzoyl-CoA -> H2O + 1,4-dihydroxy-2-napthoyl-CoA | cytoplasm | - | G_CUJ22055__46__1 | -
1,4-dihydroxy-2-napthoyl-CoA thioesterase | H2O + 1,4-dihydroxy-2-napthoyl-CoA -> H+ + 1,4-Dihydroxy-2-naphthoate + CoA | cytoplasm | - | G_CUJ15037__46__1 | -
Tyrosine lyase | L-Tyrosine + S-Adenosyl-L-methionine + NADPH -> H+ + P-Cresol + L-Methionine + 5'-Deoxyadenosine + NADP+ + Dehydroglycine | cytoplasm | 4.1.99.19 | G_CUJ05178__46__1 | -
4-Hydroxy-L-threonine kinase | ATP + 4-Hydroxy-L-threonine -> H+ + ADP + O-Phospho-4-hydroxy-L-threonine | cytoplasm | 2.7.1 | - | -
4-amino-2-methyl-5-phosphomethylpyrimidine synthetase | NAD+ + 5-amino-1-(5-phospho-D-ribosyl)imidazole + H2O -> 3 H+ + 4-Amino-2-methyl-5-phosphomethylpyrimidine + NADH + 2 Formate | cytoplasm | - | G_CUJ24138__46__1 | -
3-methyl-2-oxobutanoate hydroxymethyltransferase | 3-Methyl-2-oxobutanoate + 5,10-Methylenetetrahydrofolate + H2O -> 5,6,7,8-Tetrahydrofolate + 2-Dehydropantoate | cytoplasm | 2.1.2.11 | G_CUI89047__46__1 | -
2-dehydropantoate 2-reductase | H+ + 2-Dehydropantoate + NADPH -> NADP+ + (R)-Pantoate | cytoplasm | 1.1.1.169 | G_CUI93226__46__1 | -
Chorismate pyruvate lyase | Chorismate -> 4-Hydroxybenzoate + Pyruvate | cytoplasm | 4.1.3.40 | G_CUJ48122__46__1 | -
Biotin sulfoxide reductase | H+ + NADPH + D-biotin d-sulfoxide -> NADP+ + H2O + Biotin | cytoplasm | 1.-.-.- | G_CUI82433__46__1 | -
Malonyl-CoA methyltransferase | S-Adenosyl-L-methionine + Malonyl CoA -> Malonyl-CoA methyl ester + S-Adenosyl-L-homocysteine | cytoplasm | - | G_CUJ37249__46__1 | -
3-Oxo-glutaryl-[ACP] methyl ester synthase | H+ + Malonyl-CoA methyl ester + Malonyl-[acyl-carrier protein] -> 3-Oxo-glutaryl-[acyl-carrier protein] methyl ester + CoA + CO2 | cytoplasm | - | G_CUI63723__46__1 | -
3-Oxo-glutaryl-[ACP] methyl ester reductase | H+ + 3-Oxo-glutaryl-[acyl-carrier protein] methyl ester + NADPH -> 3-Hydroxyglutaryl-[acyl-carrier protein] methyl ester + NADP+ | cytoplasm | - | G_CUI63758__46__1 | -
3-Oxo-glutaryl-[ACP] methyl ester dehydratase | 3-Hydroxyglutaryl-[acyl-carrier protein] methyl ester -> Enoylglutaryl-[acyl-carrier protein] methyl ester + H2O | cytoplasm | 4.2.1.59 | G_CUJ42885__46__1 or G_CUI46012__46__1 | -
Enoylglutaryl-[ACP] methyl ester reductase | H+ + Enoylglutaryl-[acyl-carrier protein] methyl ester + NADPH -> Glutaryl-[acyl-carrier protein] methyl ester + NADP+ | cytoplasm | 1.3.1.10 | G_CUJ18410__46__1 | -
3-Oxo-pimeloyl-[ACP] methyl ester synthase | H+ + Glutaryl-[acyl-carrier protein] methyl ester + Malonyl-[acyl-carrier protein] -> 3-Oxo-pimeloyl-[acyl-carrier protein] methyl ester + CO2 + Acyl carrier protein | cytoplasm | - | G_CUI63793__46__1 | -
3-Oxo-pimeloyl-[ACP] methyl ester reductase | H+ + 3-Oxo-pimeloyl-[acyl-carrier protein] methyl ester + NADPH -> 3-Hydroxypimeloyl-[acyl-carrier protein] methyl ester + NADP+ | cytoplasm | - | G_CUI63758__46__1 | -
3-Oxo-pimeloyl-[ACP] methyl ester dehydratase | 3-Hydroxypimeloyl-[acyl-carrier protein] methyl ester -> Enoylpimeloyl-[acyl-carrier protein] methyl ester + H2O | cytoplasm | 4.2.1.59 | G_CUJ42885__46__1 or G_CUI46012__46__1 | -
Enoylpimeloyl-[ACP] methyl ester reductase | H+ + Enoylpimeloyl-[acyl-carrier protein] methyl ester + NADPH -> Pimeloyl-[acyl-carrier protein] methyl ester + NADP+ | cytoplasm | 1.3.1.10 | G_CUJ18410__46__1 | -
Pimeloyl-[ACP] methyl ester esterase | Pimeloyl-[acyl-carrier protein] methyl ester + H2O -> Pimeloyl-[acyl-carrier protein] + Methanol | cytoplasm | 3.1.1.85 | G_CUJ37260__46__1 | -
2-succinyl-6-hydroxy-2,4-cyclohexadiene 1-carboxylate synthase | 2-succinyl-5-enolpyruvyl-6-hydroxy-3-cyclohexene-1-carboxylate -> 2-Succinyl-6-hydroxy-2,4-cyclohexadiene-1-carboxylate + Pyruvate | cytoplasm | 4.2.99.20 | G_CUI97207__46__1 | -
O-succinylbenzoate-CoA synthase | 2-Succinyl-6-hydroxy-2,4-cyclohexadiene-1-carboxylate -> O-Succinylbenzoate + H2O | cytoplasm | 4.2.1.113 | G_CUI35638__46__1 | -
NAD nucleosidase | NAD+ + H2O -> H+ + ADPribose + Nicotinamide | cytoplasm | 3.5.1.-, 3.2.2.5, 3.2.2.6 | G_CUJ05406__46__1 | -
Nicotinamidase | Nicotinamide + H2O -> Ammonium + Nicotinate | cytoplasm | 3.5.1.19 | G_CUJ09921__46__1 | -
Nicotinic acid mononucleotide pyrophosphorylase | ATP + H2O + 5-Phospho-alpha-D-ribose 1-diphosphate + Nicotinate -> ADP + Phosphate + Diphosphate + Nicotinate D-ribonucleotide | cytoplasm | 6.3.4.21 | G_CUI63288__46__1 | -
Hydroxyethylthiazole kinase | ATP + 4-Methyl-5-(2-hydroxyethyl)-thiazole -> H+ + ADP + 4-Methyl-5-(2-phosphoethyl)-thiazole | cytoplasm | 2.7.1.50 | G_CUI53859__46__1 | -
L-aspartate oxidase | L-Aspartate + O2 -> H+ + Hydrogen peroxide + Iminoaspartate | cytoplasm | 1.4.3.16 | G_CUI89180__46__1 or G_CUI89180__46__1 | -
Quinolinate synthase | Dihydroxyacetone phosphate + Iminoaspartate -> Quinolinate + Phosphate + 2 H2O | cytoplasm | 2.5.1.72 | G_CUI89162__46__1 | -
Nicotinate-nucleotide diphosphorylase (carboxylating) | 2 H+ + Quinolinate + 5-Phospho-alpha-D-ribose 1-diphosphate -> Diphosphate + Nicotinate D-ribonucleotide + CO2 | cytoplasm | 2.4.2.19 | G_CUJ14136__46__1 | -
L-aspartate oxidase | L-Aspartate + Fumarate -> H+ + Iminoaspartate + Succinate | cytoplasm | 1.5.99 | G_CUI89180__46__1 or G_CUI89180__46__1 | -
L-aspartate oxidase | L-Aspartate + Ubiquinone-8 -> H+ + Ubiquinol-8 + Iminoaspartate | cytoplasm | - | G_CUI89180__46__1 or G_CUI89180__46__1 | -
Cyclic pyranopterin monophosphate synthase | H2O + GTP -> Cyclic pyranopterin monophosphate + Diphosphate | cytoplasm | 4.1.99.18 | G_CUI35002__46__1 and G_CUJ49010__46__1 | -
Glutathione hydralase (periplasmic) | H2O + Reduced glutathione -> Cys Gly + L-Glutamate | periplasm | 3.4.19.13 | G_CUJ35124__46__1 | -
(L-seryl)adenylate synthase | H+ + L-Serine + ATP <-> Diphosphate + L-seryl-AMP | cytoplasm | - | G_CUI72336__46__1 | -
Biotin sulfoxide reductase | H+ + NADH + D-biotin d-sulfoxide -> NAD+ + H2O + Biotin | cytoplasm | - | G_CUJ25985__46__1 | -

Subsystem: Cofactor and Prosthetic Group Biosynthesis